One subsystem of EMBL GEMs Turicimonas muris YL45, a genome-scale metabolic model of Turicimonas muris YL45: 81 reactions and 34 genes.
The model file names no subsystems; reactions are grouped by the subsystem or pathway that their identifiers have in BiGG, VMH, KEGG or MetaCyc, so a group may be only a fragment of its pathway.

1. Adenine deaminase, EC 3.5.4.2
   Adenine + H+ + H2O => Hypoxanthine + Ammonium  (cytosol)
   Genes: I5Q81_RS11695

2. Hypoxanthine phosphoribosyltransferase (Hypoxanthine), EC 2.4.2.8
   Hypoxanthine + 5-Phospho-alpha-D-ribose 1-diphosphate => IMP + Diphosphate  (cytosol)
   Genes: I5Q81_RS09505

3. 5'-nucleotidase (IMP), EC 3.1.3.5
   H2O + IMP => Inosine + Phosphate  (cytosol)
   Genes: surE

4. Insosine kinase, EC 2.7.1.73
   ATP + Inosine => ADP + H+ + IMP  (cytosol)

5. Purine-nucleoside phosphorylase (Deoxyinosine), EC 2.4.2.4
   Deoxyinosine + Phosphate <=> 2-Deoxy-D-ribose 1-phosphate + Hypoxanthine  (cytosol)

6. Purine-nucleoside phosphorylase (Deoxyguanosine), EC 2.4.2.4
   Deoxyguanosine + Phosphate <=> 2-Deoxy-D-ribose 1-phosphate + Guanine  (cytosol)

7. Guanine phosphoribosyltransferase, EC 2.4.2.8
   Guanine + 5-Phospho-alpha-D-ribose 1-diphosphate => GMP + Diphosphate  (cytosol)
   Genes: I5Q81_RS09505 or WP_066595764.1

8. Guanylate kinase (GMP:ATP), EC 2.7.4.8
   ATP + GMP <=> ADP + GDP  (cytosol)
   Genes: gmk

9. 5'-nucleotidase (GMP), EC 3.1.3.5
   GMP + H2O => Guanosine + Phosphate  (cytosol)
   Genes: surE

10. Guanosine kinase, EC 2.7.1.73
   ATP + Guanosine => ADP + GMP + H+  (cytosol)

11. Adenylate kinase, EC 2.7.4.3
   AMP + ATP <=> 2 ADP  (cytosol)
   Genes: adk

12. Adentylate kinase (GTP), EC 2.7.4.4
   AMP + GTP <=> ADP + GDP  (cytosol)
   Genes: adk

13. ADPribose diphosphatase, EC 3.6.1.13
   ADPribose + H2O => AMP + 2 H+ + Alpha-D-Ribose 5-phosphate  (cytosol)
   Genes: I5Q81_RS01260 or I5Q81_RS04215

14. Adenine phosphoribosyltransferase, EC 2.4.2.8
   Adenine + 5-Phospho-alpha-D-ribose 1-diphosphate => AMP + Diphosphate  (cytosol)
   Genes: WP_066595764.1

15. Ap4A synthetase, EC 2.7.7
   2 ATP + H+ => P1,P4-Bis(5'-adenosyl) tetraphosphate + Diphosphate  (cytosol)
   Genes: lysS

16. Ap4A hydrolase, EC 3.6.1.41
   P1,P4-Bis(5'-adenosyl) tetraphosphate + H2O => 2 ADP + 2 H+  (cytosol)
   Genes: I5Q81_RS04710 or I5Q81_RS11670

17. ATP amine hydrolysis (spontaneous), EC 3.5.4.18
   ATP + H+ + H2O => ITP + Ammonium  (cytosol)
   Genes: none (spontaneous)

18. Adentylate kinase (ITP)
   AMP + ITP <=> ADP + IDP  (cytosol)
   Genes: adk

19. Nucleoside-triphosphatase (ITP), EC 3.6.1.5
   H2O + ITP => H+ + IDP + Phosphate  (cytosol)
   Genes: rsgA

20. Nucleoside triphosphate pyrophosphorylase (itp), EC 3.6.1.8
   H2O + ITP => H+ + IMP + Diphosphate  (cytosol)
   Genes: rdgB

21. Cytosine deaminase, EC 3.5.4.1
   Cytosine + H+ + H2O => Ammonium + Uracil  (cytosol)
   Genes: WP_084081607.1

22. Uracil phosphoribosyltransferase, EC 2.4.2.9
   5-Phospho-alpha-D-ribose 1-diphosphate + Uracil => Diphosphate + UMP  (cytosol)
   Genes: upp

23. 5'-nucleotidase (UMP), EC 3.1.3.5
   H2O + UMP => Phosphate + Uridine  (cytosol)
   Genes: surE

24. Uridine kinase (GTP:Uridine), EC 2.7.1.48
   GTP + Uridine => GDP + H+ + UMP  (cytosol)

25. UMP kinase, EC 2.7.4.4
   ATP + UMP <=> ADP + UDP  (cytosol)
   Genes: cmk or pyrH

26. Cytidylate kinase (CMP), EC 2.7.4.25
   ATP + CMP <=> ADP + CDP  (cytosol)
   Genes: cmk

27. Nucleoside-diphosphate kinase (ATP:CDP), EC 2.7.4.6
   ATP + CDP <=> ADP + CTP  (cytosol)
   Genes: ndk or adk

28. Nucleoside-triphosphatase (CTP), EC 3.6.1.5
   CTP + H2O => CDP + H+ + Phosphate  (cytosol)
   Genes: rsgA

29. Ribonucleoside-diphosphate reductase (CDP), EC 1.17.4.1
   CDP + Reduced thioredoxin => DCDP + H2O + Oxidized thioredoxin  (cytosol)
   Genes: trxA

30. Cytidylate kinase (dCMP), EC 2.7.4.25
   ATP + DCMP <=> ADP + DCDP  (cytosol)
   Genes: cmk

31. Nucleoside-diphosphate kinase (ATP:dCDP), EC 2.7.4.6
   ATP + DCDP <=> ADP + DCTP  (cytosol)
   Genes: ndk or adk

32. Nucleoside triphosphate pyrophosphorylase (dctp), EC 3.6.1.65
   DCTP + H2O => DCMP + H+ + Diphosphate  (cytosol)
   Genes: I5Q81_RS07895

33. 5'-nucleotidase (dCMP), EC 3.1.3.89
   DCMP + H2O => Deoxycytidine + Phosphate  (cytosol)
   Genes: surE

34. Nucleoside triphosphate pyrophosphorylase (ctp), EC 3.6.1.8
   CTP + H2O => CMP + H+ + Diphosphate  (cytosol)
   Genes: I5Q81_RS07895

35. Ribonucleoside triphosphate reductase  CTP, EC 1.17.4.2
   CTP + Reduced thioredoxin => DCTP + H2O + Oxidized thioredoxin  (cytosol)
   Genes: I5Q81_RS12370

36. Deoxyadenylate kinase, EC 2.7.4.3
   ATP + DAMP <=> ADP + DADP  (cytosol)
   Genes: adk or I5Q81_RS05255

37. Nucleoside-diphosphate kinase (ATP:dADP), EC 2.7.4.6
   ATP + DADP <=> ADP + DATP  (cytosol)
   Genes: ndk or adk

38. DATP amine hydrolysis (spontaneous)
   DATP + H+ + H2O => DITP + Ammonium  (cytosol)
   Genes: none (spontaneous)

39. Nucleoside triphosphate pyrophosphorylase (ditp), EC 3.6.1.66
   DITP + H2O => DIMP + H+ + Diphosphate  (cytosol)
   Genes: rdgB

40. 5'-nucleotidase (dIMP)
   DIMP + H2O => Deoxyinosine + Phosphate  (cytosol)
   Genes: surE

41. Diguanylate cyclase
   2 GTP => 2 Diphosphate + Cyclic diguanosine monophosphate  (cytosol)
   Genes: WP_066592913.1 or I5Q81_RS02725 or I5Q81_RS03225 or I5Q81_RS04165 or I5Q81_RS07950 or I5Q81_RS07955

42. GTP amine hydrolysis (spontaneous)
   GTP + H+ + H2O => Ammonium + XTP  (cytosol)
   Genes: none (spontaneous)

43. Nucleoside triphosphate pyrophosphorylase (xtp), EC 3.6.1.66
   H2O + XTP => H+ + Diphosphate + Xanthosine 5'-phosphate  (cytosol)
   Genes: rdgB

44. 5'-nucleotidase (XMP), EC 3.1.3.5
   H2O + Xanthosine 5'-phosphate => Phosphate + Xanthosine  (cytosol)
   Genes: surE

45. Xanthosine hydrolase, EC 3.2.2.1
   H2O + Xanthosine => D-Ribose + Xanthine  (cytosol)

46. Xanthine phosphoribosyltransferase, EC 2.4.2.8
   5-Phospho-alpha-D-ribose 1-diphosphate + Xanthine => Diphosphate + Xanthosine 5'-phosphate  (cytosol)
   Genes: I5Q81_RS09505

47. Linear diguanylate phosphodiesterase
   H2O + 5-Phosphoguanylyl(3->5)guanosine => 2 GMP + H+  (cytosol)

48. Nucleoside-diphosphate kinase (ATP:GDP), EC 2.7.4.6
   ATP + GDP <=> ADP + GTP  (cytosol)
   Genes: ndk or adk

49. Nucleoside-diphosphate kinase (ATP:UDP), EC 2.7.4.6
   ATP + UDP <=> ADP + UTP  (cytosol)
   Genes: ndk or adk

50. Ribonucleoside triphosphate reductase  UTP, EC 1.17.4.2
   Reduced thioredoxin + UTP => DUTP + H2O + Oxidized thioredoxin  (cytosol)
   Genes: I5Q81_RS12370

51. DUTP diphosphatase, EC 3.6.1.23
   DUTP + H2O => DUMP + H+ + Diphosphate  (cytosol)
   Genes: dut

52. 5'-nucleotidase (dUMP), EC 3.1.3.89
   DUMP + H2O => Deoxyuridine + Phosphate  (cytosol)
   Genes: surE

53. Deoxyuridine kinase (ATP:Deoxyuridine), EC 2.7.1.21
   ATP + Deoxyuridine => ADP + DUMP + H+  (cytosol)

54. Thymidylate synthase, EC 2.1.1.45
   DUMP + 5,10-Methylenetetrahydrofolate => 7,8-Dihydrofolate + DTMP  (cytosol)
   Genes: thyA

55. DTMP kinase, EC 2.7.4.9
   ATP + DTMP <=> ADP + DTDP  (cytosol)
   Genes: tmk

56. Nucleoside-diphosphate kinase (ATP:dTDP), EC 2.7.4.6
   ATP + DTDP <=> ADP + DTTP  (cytosol)
   Genes: ndk or adk

57. 5'-nucleotidase (dTMP), EC 3.1.3.89
   DTMP + H2O => Phosphate + Thymidine  (cytosol)
   Genes: surE

58. Thymidine kinase (ATP:thymidine), EC 2.7.1.21
   ATP + Thymidine => ADP + DTMP + H+  (cytosol)

59. Uridylate kinase (dUMP), EC 2.7.4.9
   ATP + DUMP <=> ADP + DUDP  (cytosol)
   Genes: tmk or pyrH

60. Nucleoside-diphosphate kinase (ATP:dUDP), EC 2.7.4.6
   ATP + DUDP <=> ADP + DUTP  (cytosol)
   Genes: ndk or adk

61. Ribonucleoside-triphosphate reductase (UTP) (flavodoxin)
   UTP + Flavodoxin (reduced) - obsolete => DUTP + H2O + Flavodoxin (oxidized) - obsolete  (cytosol)

62. Nicotinate-nucleotide adenylyltransferase, EC 2.7.7.18
   ATP + H+ + Nicotinate D-ribonucleotide <=> Deamino-NAD+ + Diphosphate  (cytosol)
   Genes: nadD

63. 5'-nucleotidase (CMP), EC 3.1.3.91
   CMP + H2O => Cytidine + Phosphate  (cytosol)
   Genes: surE

64. Cytidine kinase (GTP), EC 2.7.1.48
   Cytidine + GTP => CMP + GDP + H+  (cytosol)

65. 5'-nucleotidase (dAMP), EC 3.1.3.89
   DAMP + H2O => Deoxyadenosine + Phosphate  (cytosol)
   Genes: surE

66. Deoxyadenosine deaminase, EC 3.5.4.4
   Deoxyadenosine + H+ + H2O => Deoxyinosine + Ammonium  (cytosol)
   Genes: I5Q81_RS08150

67. 5'-nucleotidase (AMP), EC 3.1.3.5
   AMP + H2O => Adenosine + Phosphate  (cytosol)
   Genes: surE

68. Adenosine deaminase, EC 3.5.4.4
   Adenosine + H+ + H2O => Inosine + Ammonium  (cytosol)
   Genes: I5Q81_RS08150

69. Adenosine kinase, EC 2.7.1.74
   Adenosine + ATP => ADP + AMP + H+  (cytosol)
   Genes: adk

70. Nucleoside-triphosphatase (GTP), EC 3.6.5.6
   GTP + H2O => GDP + H+ + Phosphate  (cytosol)
   Genes: rsgA

71. Nucleoside triphosphate pyrophosphorylase (gtp), EC 3.6.1.8
   GTP + H2O => GMP + H+ + Diphosphate  (cytosol)
   Genes: I5Q81_RS07895

72. Ribonucleoside-diphosphate reductase (ADP), EC 1.17.4.1
   ADP + Reduced thioredoxin => DADP + H2O + Oxidized thioredoxin  (cytosol)
   Genes: trxA

73. Ribonucleoside-diphosphate reductase (GDP), EC 1.17.4.1
   GDP + Reduced thioredoxin => DGDP + H2O + Oxidized thioredoxin  (cytosol)
   Genes: trxA

74. Deoxyguanylate kinase (dGMP:ATP), EC 2.7.4.8
   ATP + DGMP <=> ADP + DGDP  (cytosol)
   Genes: gmk

75. Nucleoside-diphosphate kinase (ATP:dGDP), EC 2.7.4.6
   ATP + DGDP <=> ADP + DGTP  (cytosol)
   Genes: ndk or adk

76. Nucleoside triphosphate pyrophosphorylase (dgtp), EC 3.6.1.19
   DGTP + H2O => DGMP + H+ + Diphosphate  (cytosol)
   Genes: I5Q81_RS07895

77. 5'-nucleotidase (dGMP), EC 3.1.3.89
   DGMP + H2O => Deoxyguanosine + Phosphate  (cytosol)
   Genes: surE

78. Nucleoside triphosphate tripolyhydrolase, EC 3.1.5.1
   DGTP + H2O => Deoxyguanosine + Inorganic triphosphate  (cytosol)
   Genes: WP_084081577.1

79. Ribonucleoside-diphosphate reductase (UDP), EC 1.17.4.1
   Reduced thioredoxin + UDP => DUDP + H2O + Oxidized thioredoxin  (cytosol)
   Genes: trxA

80. Ribonucleoside triphosphate reductase  ATP, EC 1.17.4.2
   ATP + Reduced thioredoxin => DATP + H2O + Oxidized thioredoxin  (cytosol)
   Genes: I5Q81_RS12370

81. Ribonucleoside triphosphate reductase  GTP, EC 1.17.4.2
   GTP + Reduced thioredoxin => DGTP + H2O + Oxidized thioredoxin  (cytosol)
   Genes: I5Q81_RS12370

Genes: I5Q81_RS08150, I5Q81_RS11695, adk, I5Q81_RS01260, I5Q81_RS04215, WP_066595764.1, I5Q81_RS04710, I5Q81_RS11670, lysS, WP_084081607.1, cmk, I5Q81_RS05255, gmk, WP_066592913.1, I5Q81_RS02725, I5Q81_RS03225, I5Q81_RS04165, I5Q81_RS07950, I5Q81_RS07955, tmk, dut, I5Q81_RS09505, ndk, nadD, surE, rsgA, I5Q81_RS07895, rdgB, WP_084081577.1, trxA, I5Q81_RS12370, thyA, pyrH, upp

Subsystem: Nucleotide Salvage Pathway